Path2Models BMID000000142458: Ascorbate and aldarate metabolism
Organism: Propionibacterium acnes ATCC 11828
5 reactions and 6 genes.
The model assigns no subsystems; reactions are grouped by the KEGG pathway of their KEGG reaction, so a group may be only a fragment of its pathway. Arrows are two-way because the pipeline did not curate directions.

reaction | equation | compartment | EC | gene rule | PMID
MNXR4588_i: L-ribulose-5-phosphate 4-epimerase | D-xylulose 5-phosphate(2-) <=> L-ribulose 5-phosphate(2-) | intracellular | 5.1.3.4 | TIIST44_10240 | -
MNXR5347_i: L-ribulose-5-phosphate 3-epimerase | L-xylulose 5-phosphate(2-) <=> L-ribulose 5-phosphate(2-) | intracellular | 5.-.-.-, 5.1.3.1, 5.1.3.22 | TIIST44_10245 | -
MNXR24865_i: UDP-glucose:NAD+ 6-oxidoreductase | H2O + UDP-D-glucose(2-) + 2 NAD(+) <=> 3 H(+) + 2 NADH(2-) + UDP-alpha-D-glucuronate(3-) | intracellular | 1.1.1.22 | TIIST44_11500 | -
MNXR60472_i: R07671 | ascorbate + Protein N(pi)-phospho-L-histidine <=> Protein histidine + L-ascorbate-6-phosphate | intracellular | 2.7.1.69 | TIIST44_06970 or TIIST44_06975 | -
MNXR3177_i: 3-dehydro-L-gulonate-6-phosphate carboxy-lyase | H(+) + 3-dehydro-L-gulonate 6-phosphate <=> L-xylulose 5-phosphate(2-) + CO(2) | intracellular | 4.1.1.85 | TIIST44_10250 | -

Genes: TIIST44_10240, TIIST44_11500, TIIST44_06970, TIIST44_06975, TIIST44_10250, TIIST44_10245